Unassigned in an organism or community that the file does not name
Subsystem of B. Periplaneta americana iCG230 (Fxe/biomodels), a genome-scale metabolic model of an organism or community that the file does not name. It holds 3 reactions and 2 genes.

1. catalase (CAT), EC 1.11.1.6
   2 Hydrogen peroxide_H2O2 -> 2 H2O_H2O + O2_O2  (cytosol)
   Genes: BPLAN_291
   Evidence: PMID 19880743

2. HCO3 equilibration reaction (HCO3E), EC 4.2.1.1
   CO2_CO2 + H2O_H2O <-> H+_H + Bicarbonate_CHO3  (cytosol)

3. superoxide dismutase (SPODM), EC 1.15.1.1
   2 H+_H + 2 Superoxide anion_O2 -> Hydrogen peroxide_H2O2 + O2_O2  (cytosol)
   Genes: BPLAN_347
   Evidence: PMID 19880743

Genes: BPLAN_291, BPLAN_347